One subsystem of 46506.0 (lanl/friendlyNets), a genome-scale metabolic model of Bacteroides stercoris: 4 reactions and 4 genes.
The model file names no subsystems; reactions are grouped by the subsystem or pathway that their identifiers have in BiGG, VMH, KEGG or MetaCyc, so a group may be only a fragment of its pathway.

reaction | equation | compartment | EC | gene rule | PMID
S-(hydroxymethyl)glutathione synthase | Formaldehyde + GSH ⇌ S-(Hydroxymethyl)glutathione | cytosol | 4.4.1.22 | - | -
ATP:D-fructose-6-phosphate 1-phosphotransferase | D-fructose-6-phosphate + ATP → D-fructose-1,6-bisphosphate + ADP + H+ | cytosol | 2.7.1.11 | UBE42638.1 or UBE40402.1 | -
D-Fructose-1,6-bisphosphate 1-phosphohydrolase | H2O + D-fructose-1,6-bisphosphate → Phosphate + D-fructose-6-phosphate | cytosol | 3.1.3.11 | UBE41467.1 | -
D-fructose-1,6-bisphosphate D-glyceraldehyde-3-phosphate-lyase (glycerone-phosphate-forming) | D-fructose-1,6-bisphosphate ⇌ Glycerone-phosphate + Glyceraldehyde3-phosphate | cytosol | 4.1.2.13 | UBE42342.1 | -

Genes: UBE42638.1, UBE40402.1, UBE41467.1, UBE42342.1

Subsystem: Methane metabolism